mevalonate pathway III (archaea) in an organism or community that the file does not name
Subsystem of L_lactis_NZ9000 (DriesClose/Validation-PaRMMoSaHN), a genome-scale metabolic model of an organism or community that the file does not name. It holds 7 reactions and 4 genes.

reaction | equation | compartment | EC | gene rule | PMID
Acetyl-CoA:acetyl-CoA C-acetyltransferase | 2 Acetyl-CoA ⇌ CoA + Acetoacetyl-CoA | cytosol | 2.3.1.16, 2.3.1.9 | KDHFCO_04870 | -
acetyl-CoA:acetoacetyl-CoA C-acetyltransferase (thioester-hydrolysing, carboxymethyl-forming) | H2O + Acetyl-CoA + Acetoacetyl-CoA → H+ + CoA + HMG-CoA | cytosol | 2.3.3.10, 4.1.3.5 | KDHFCO_04865 | -
(R)-Mevalonate:NADP+ oxidoreductase (CoA acylating) | 2 H+ + 2 NADPH + HMG-CoA → 2 NADP + CoA + Mevalonic acid | cytosol | 1.1.1.34 | KDHFCO_04875 | -
butanoyl-CoA:acetyl-CoA C-butanoyltransferase | Acetyl-CoA + Butyryl-CoA ⇌ CoA + 3-Oxohexanoyl-CoA | cytosol | 2.3.1.9, 2.3.1.16 | KDHFCO_04870 | -
Isopentenyl phosphate isomerase | Isopentenyl phosphate ⇌ DMAP | cytosol | 5.3.3.2 | KDHFCO_02235 | -
isopentenyl phosphate kinase | H+ + ATP + Isopentenyl phosphate ⇌ ADP + Isopentenyldiphosphate | cytosol | 2.7.4.26 | - | -
Isopentenyl-diphosphate delta3-delta2-isomerase | Isopentenyldiphosphate ⇌ DMAPP | cytosol | 5.3.3.2 | KDHFCO_02235 | -

Genes: KDHFCO_04870, KDHFCO_02235, KDHFCO_04865, KDHFCO_04875